Cardiolipin Biosynthesis CL(20:3(11Z,14Z,17Z)/16:1(9Z)/18:2(9Z,12Z)/22:5(7Z,10Z,13Z,16Z,19Z)) (SMP0236273)

Organism: Homo sapiens
Category: Metabolite Pathway / Metabolic

Summary
Cardiolipin (CL) is an important component of the inner mitochondrial membrane where it constitutes about 20% of the total lipid composition. It is essential for the optimal function of numerous enzymes that are involved in mitochondrial energy metabolism (Wikipedia). Cardiolipin biosynthesis occurs mainly in the mitochondria, but there also exists an alternative synthesis route for CDP-diacylglycerol that takes place in the endoplasmic reticulum. This second route may supplement this pathway. All membrane-localized enzymes are coloured dark green in the image. First, dihydroxyacetone phosphate (or glycerone phosphate) from glycolysis is used by the cytosolic enzyme glycerol-3-phosphate dehydrogenase [NAD(+)] to synthesize sn-glycerol 3-phosphate. Second, the mitochondrial outer membrane enzyme glycerol-3-phosphate acyltransferase esterifies an acyl-group to the sn-1 position of sn-glycerol 3-phosphate to form 1-acyl-sn-glycerol 3-phosphate (lysophosphatidic acid or LPA). Third, the enzyme 1-acyl-sn-glycerol-3-phosphate acyltransferase converts LPA into phosphatidic acid (PA or 1,2-diacyl-sn-glycerol 3-phosphate) by esterifying an acyl-group to the sn-2 position of the glycerol backbone. PA is then transferred to the inner mitochondrial membrane to continue cardiolipin synthesis. Fourth, magnesium-dependent phosphatidate cytidylyltransferase catalyzes the conversion of PA into CDP-diacylglycerol. Fifth, CDP-diacylglycerol--glycerol-3-phosphate 3-phosphatidyltransferase synthesizes phosphatidylglycerophosphate (PGP). Sixth, phosphatidylglycerophosphatase and protein-tyrosine phosphatase dephosphorylates PGP to form phosphatidylglycerol (PG). Last, cardiolipin synthase catalyzes the synthesis of cardiolipin by transferring a phosphatidyl group from a second CDP-diacylglycerol to PG. It requires a divalent metal cation cofactor.

Proteins
Glycerol-3-phosphate dehydrogenase [NAD(+)], cytoplasmic (GPD1, P21695); 1-Acyl-sn-glycerol-3-phosphate acyltransferase epsilon (AGPAT5, Q9NUQ2); Phosphatidate cytidylyltransferase 2 (CDS2, O95674); CDP-diacylglycerol--glycerol-3-phosphate 3-phosphatidyltransferase, mitochondrial (PGS1, Q32NB8); Phosphatidylglycerophosphatase and protein-tyrosine phosphatase 1 (PTPMT1, Q8WUK0); Cardiolipin synthase (CRLS1, Q9UJA2); Glycerol-3-phosphate acyltransferase

Genes in the diagram
GPAM

Metabolites
CDP-DG(18:2(9Z,12Z)/22:5(7Z,10Z,13Z,16Z,19Z)); Coenzyme A; Cytidine monophosphate; Cytidine triphosphate; Dihydroxyacetone phosphate; Eicosatrienoyl-CoA; Glycerol 3-phosphate; Hydrogen Ion; NAD; NADH; Palmitoleyl-CoA; PG(16:0/16:0); Phosphate; Pyrophosphate; Water

Reactions among these elements
1. Dihydroxyacetone phosphate + NADH => Glycerol 3-phosphate + NAD; enzyme: Glycerol-3-phosphate dehydrogenase [NAD(+)], cytoplasmic (GPD1)

References
PMID 16678169, PMID 21173190, PMID 22409430, PMID 18238778, PMID 16460752, PMID 24549054, PMID 7772607, PMID 14702039, PMID 17974005